AGORA2 Escherichia coli P0298942 7: Glycolysis/gluconeogenesis
Organism: Escherichia coli P0298942 7
33 reactions and 41 genes.

- H2O + Salicin 6-phosphate → 2-(Hydroxymethyl)phenol + D-Glucose 6-phosphate in the cytosol. 6-phospho-beta-glucosidase (EC 3.2.1.86), encoded by ECP02989427_RS20000 or ECP02989427_RS15375. MetaNetX MNXR68225.
- D-Glucose 6-phosphate ⇌ beta-D-glucose 6-phosphate in the cytosol. alpha-D-Glucose 6-phosphate ketol-isomerase (EC 5.3.1.9), encoded by ECP02989427_RS21555. MetaNetX MNXR69084.
- beta-D-glucose 6-phosphate ⇌ D-Fructose 6-phosphate in the cytosol. beta-D-Glucose 6-phosphate ketol-isomerase (EC 5.3.1.9), encoded by ECP02989427_RS21555. MetaNetX MNXR82946.
- ATP + D-Fructose 6-phosphate → ADP + D-Fructose 1,6-bisphosphate + H+ in the cytosol. Phosphofructokinase (EC 2.7.1.11), encoded by 1116144.3.1842_23.peg or 1116144.3.4161_22.peg. MetaNetX MNXR102507.
- D-Fructose 1,6-bisphosphate ⇌ Dihydroxyacetone phosphate + Glyceraldehyde 3-phosphate in the cytosol. Fructose-Bisphosphate Aldolase (EC 4.1.2.13), encoded by 1116144.3.2247_4.peg or 1116144.3.3068_5.peg. Rhea 14732; KEGG R01068; MetaNetX MNXR99459.
- Dihydroxyacetone phosphate ⇌ Glyceraldehyde 3-phosphate in the cytosol. Triose-Phosphate Isomerase (EC 5.3.1.1), encoded by 1116144.3.4165_45.peg. KEGG R01015; MetaNetX MNXR104918.
- Glyceraldehyde 3-phosphate + NAD+ + phosphate ⇌ 3-Phospho-D-glyceroyl phosphate + H+ + NADH in the cytosol. Glyceraldehyde-3-Phosphate Dehydrogenase (EC 1.2.1.12, 1.2.1.59), encoded by 1116144.3.1553_11.peg. Rhea 10303; KEGG R01061; MetaNetX MNXR100040.
- 3-Phospho-D-glyceroyl phosphate + H2O → 3-Phospho-D-glycerate + H+ + phosphate in the cytosol. Acylphosphatase (EC 3.6.1.7), encoded by ECP02989427_RS05375. KEGG R01515; MetaNetX MNXR95410.
- 3-Phospho-D-glycerate + ATP ⇌ 3-Phospho-D-glyceroyl phosphate + ADP in the cytosol. Phosphoglycerate Kinase (EC 2.7.2.3), encoded by 1116144.3.3069_30.peg. Rhea 14804; KEGG R01512; MetaNetX MNXR102538.
- D-Glycerate 2-phosphate ⇌ 3-Phospho-D-glycerate in the cytosol. Phosphoglycerate Mutase (EC 5.4.2.1, 5.4.2.11, 5.4.2.12), encoded by 1116144.3.3847_34.peg or 1116144.3.4751_33.peg or 1116144.3.800_33.peg. Rhea 15904; KEGG R01518; MetaNetX MNXR102547.
- D-Fructose 1,6-bisphosphate + H2O → D-Fructose 6-phosphate + phosphate in the cytosol. Fructose-Bisphosphatase (EC 3.1.3.11), encoded by 1116144.3.3073_10.peg or 1116144.3.4171_10.peg or 1116144.3.4508_8.peg. MetaNetX MNXR99465.
- D-Glucose 6-phosphate ⇌ D-Fructose 6-phosphate in the cytosol. Glucose-6-Phosphate Isomerase (EC 5.3.1.9), encoded by 1116144.3.4270_27.peg. MetaNetX MNXR102535.
- beta D-Glucose 1-phosphate ⇌ beta-D-glucose 6-phosphate in the cytosol. phosphoglucomutase (EC 5.4.2.2), encoded by ECP02989427_RS07505. MetaNetX MNXR6562.
- D-Glucose 1-phosphate ⇌ D-Glucose 6-phosphate in the cytosol. Phosphoglucomutase (EC 5.4.2.2, 5.4.2.5, 5.4.2.8), encoded by ECP02989427_RS03665. KEGG R08639; MetaNetX MNXR102548.
- H2O + Salicin 6-phosphate → 2-(Hydroxymethyl)phenol + beta-D-glucose 6-phosphate in the cytosol. Salicin 6 phosphate glucohydrolase (EC 3.2.1.86), encoded by ECP02989427_RS14415 or (ECP02989427_RS15375 or ECP02989427_RS20000). MetaNetX MNXR54928.
- Arbutin 6-phosphate + H2O → D-Glucose 6-phosphate + Hydroquinone in the cytosol. Arbutin 6-phosphate glucohydrolase (EC 3.2.1.86), encoded by ECP02989427_RS20000 or ECP02989427_RS15375. MetaNetX MNXR80352.
- Arbutin 6-phosphate + H2O → beta-D-glucose 6-phosphate + Hydroquinone in the cytosol. Arbutin 6-phosphate glucohydrolase (EC 3.2.1.86), encoded by ECP02989427_RS14415 or (ECP02989427_RS20000 or ECP02989427_RS15375). MetaNetX MNXR79708.
- Acetate + ATP + CoA → Acetyl-CoA + AMP + Diphosphate in the cytosol. Acetyl Coenzyme A Synthetase (EC 6.2.1.1), encoded by ECP02989427_RS21800. Rhea 23179; KEGG R00235; MetaNetX MNXR95413.
- S-Acetyldihydrolipoamide + CoA ⇌ Acetyl-CoA + dihydrolipoamide in the cytosol. pyruvate dehydrogenase (dihydrolipoamide) reversible (EC 2.3.1.12), encoded by ECP02989427_RS00525. MetaNetX MNXR55828.
- dihydrolipoamide + NAD+ → H+ + lipoamide + NADH in the cytosol. pyruvate dehydrogenase (dihydrolipoamide dehydrogenase) (EC 1.8.1.4), encoded by ECP02989427_RS00530 or ECP02989427_RS00530 or ECP02989427_RS01480. MetaNetX MNXR55548.
- Ethanol + NAD+ ⇌ Acetaldehyde + H+ + NADH in the cytosol. alcohol dehydrogenase (ethanol) (EC 1.1.1.1, 1.1.1.71), encoded by ECP02989427_RS08180 or ECP02989427_RS01590 or ECP02989427_RS22890 or ECP02989427_RS19210 or ECP02989427_RS06905. Rhea 25293; KEGG R00754; MetaNetX MNXR95725.
- 6-Phospho-beta-D-glucosyl-(1,4)-D-glucose + H2O → D-Glucose 6-phosphate + D-glucose in the cytosol. 6-phospho-beta-glucosidase (EC 3.2.1.86), encoded by ECP02989427_RS15375 or ECP02989427_RS20000. MetaNetX MNXR93692.
- beta D-glucose ⇌ D-glucose in the cytosol. aldose 1-epimerase (glucose), reversible (EC 5.1.3.3), encoded by ECP02989427_RS04045. MetaNetX MNXR93728.
- ATP + D-glucose → ADP + D-Glucose 6-phosphate + H+ in the cytosol. Hexokinase (D-Glucose:ATP) (EC 2.7.1.1, 2.7.1.2), encoded by ECP02989427_RS12510. Rhea 17828; KEGG R00299; MetaNetX MNXR100612.
- D-Glycerate 2-phosphate ⇌ H2O + Phosphoenolpyruvate in the cytosol. Enolase (EC 4.2.1.11), encoded by 1116144.3.2918_3.peg. Rhea 10167; KEGG R00658; MetaNetX MNXR97932.
- ADP + H+ + Phosphoenolpyruvate → ATP + Pyruvate in the cytosol. Pyruvate Kinase (EC 2.7.1.40), encoded by 1116144.3.1793_36.peg or 1116144.3.1985_36.peg. Rhea 18160; KEGG R00200; MetaNetX MNXR103371.
- L-lactate + NAD+ ⇌ H+ + NADH + Pyruvate in the cytosol. L-Lactate Dehydrogenase (EC 1.1.1.27), encoded by ECP02989427_RS19335. Rhea 23447; KEGG R00703; MetaNetX MNXR101040.
- ATP + H2O + Pyruvate → AMP + 2 H+ + Phosphoenolpyruvate + phosphate in the cytosol. phosphoenolpyruvate synthase (EC 2.7.9.2), encoded by ECP02989427_RS09230. MetaNetX MNXR4414.
- ATP + D-Fructose 1-phosphate → ADP + D-Fructose 1,6-bisphosphate + H+ in the cytosol. fructose-1-phosphate kinase (EC 2.7.1.56), encoded by ECP02989427_RS11745 and unknown gene. MetaNetX MNXR2301.
- D-Glucose 1-phosphate + H2O → D-glucose + phosphate in the cytosol. Glucose-1-phosphatase, irreversible, encoded by ECP02989427_RS05520.
- ATP + D-Glucose 1-phosphate + H+ → ADP alpha-D-glucoside(2-) + Diphosphate in the cytosol. glucose-1-phosphate adenylyltransferase (EC 2.7.7.27), encoded by ECP02989427_RS18330 and unknown gene. MetaNetX MNXR33815.
- ATP + beta D-glucose → ADP + beta-D-glucose 6-phosphate + H+ in the cytosol. ATPD-glucose 6-phosphotransferase (EC 2.7.1.1), encoded by ECP02989427_RS12510. MetaNetX MNXR5673.
- ATP + D-Tagatose 6-phosphate → ADP + H+ + D-Tagatose 1,6-biphosphate in the cytosol. Phosphofructokinase (EC 2.7.1.11), encoded by (unknown gene and ECP02989427_RS11745) or ECP02989427_RS20990. MetaNetX MNXR4173.

Genes: ECP02989427_RS20000, ECP02989427_RS15375, ECP02989427_RS14415, ECP02989427_RS21800, ECP02989427_RS05375, ECP02989427_RS08180, ECP02989427_RS01590, ECP02989427_RS22890, ECP02989427_RS19210, ECP02989427_RS06905, 1116144.3.2918_3.peg, 1116144.3.2247_4.peg, 1116144.3.3068_5.peg, 1116144.3.3073_10.peg, 1116144.3.4171_10.peg, 1116144.3.4508_8.peg, ECP02989427_RS11745, ECP02989427_RS05520, ECP02989427_RS21555, ECP02989427_RS04045, 1116144.3.1553_11.peg, ECP02989427_RS18330, ECP02989427_RS12510, ECP02989427_RS19335, ECP02989427_RS00525, ECP02989427_RS00530, ECP02989427_RS01480, 1116144.3.1842_23.peg, 1116144.3.4161_22.peg, ECP02989427_RS20990, 1116144.3.4270_27.peg, 1116144.3.3069_30.peg, 1116144.3.3847_34.peg, 1116144.3.4751_33.peg, 1116144.3.800_33.peg, ECP02989427_RS03665, ECP02989427_RS07505, ECP02989427_RS09230, 1116144.3.1793_36.peg, 1116144.3.1985_36.peg, 1116144.3.4165_45.peg